C_beijerinckii_13821 (DriesClose/Validation-PaRMMoSaHN): phenyl adenosylcobamide biosynthesis from adenosylcobinamide-GDP
Organism: an organism or community that the file does not name
4 reactions and 1 gene.

1. alpha-ribazole 5-phosphate phosphatase, EC 3.1.3.73
   H2O + alpha-Ribazole 5'-phosphate → Phosphate + alpha-Ribazole  (cytosol)

2. Adenosylcobalamin 5'-phosphate synthase, EC 2.7.8.26
   alpha-Ribazole + Adenosylcobinamide-GDP ⇌ H+ + GMP + Calomide  (cytosol)
   Genes: EGBHEG_20015

3. adenosylcobinamide-GDP ribazoletransferase, EC 2.7.8.26
   Adenosylcobinamide-GDP + N1-(5-Phospho-alpha-D-ribosyl)-5-hydroxybenzimidazole → H+ + GMP + Coalpha-[alpha-(5-hydroxybenzimidazolyl)]-Cobeta-adenosylcobamide 5'-phosphate  (cytosol)
   Genes: EGBHEG_20015

4. adenosylcobalamin/?-ribazole phosphatase, EC 3.1.3.73
   H2O + Coalpha-[alpha-(5-hydroxybenzimidazolyl)]-Cobeta-adenosylcobamide 5'-phosphate → Phosphate + Coalpha-[alpha-(5-hydroxybenzimidazolyl)]-Cobeta-adenosylcobamide  (cytosol)